Glycine, serine, alanine, and threonine metabolism in an organism or community that the file does not name
Subsystem of GCF_000020425.1-checkpoint (canc1993/cheshire-gapfilling), a genome-scale metabolic model of an organism or community that the file does not name. It holds 3 reactions and 4 genes.
The model file names no subsystems; reactions are grouped by the subsystem or pathway that their identifiers have in BiGG, VMH, KEGG or MetaCyc, so a group may be only a fragment of its pathway.

reaction | equation | compartment | EC | gene rule | PMID
HSDx | L-Homoserine + NAD+ ⇌ L-Aspartate 4-semialdehyde + H+ + NADH | cytosol | 1.1.1.3 | WP_012578544.1 | -
THRA2i: L-allo-Threonine Aldolase | L-Allo-threonine → Acetaldehyde + Glycine | cytosol | 4.1.2.5 | WP_012578137.1 | -
THRAi: Threonine aldolase | L-Threonine → Acetaldehyde + Glycine | cytosol | 4.1.2.5 | G_WP_012578137_1 or WP_012578212.1 | -

Genes: WP_012578544.1, WP_012578137.1, G_WP_012578137_1, WP_012578212.1